One subsystem of AGORA2 Helicobacter pylori Aklavik117, a genome-scale metabolic model of Helicobacter pylori Aklavik117, version 2.01: 217 reactions.
Reactions are grouped by the subsystem they have in other AGORA2 strains.

reaction | equation | compartment | EC | gene rule | PMID
7-Aminoclonazepam diffusion extracellular to periplasm | 7-Aminoclonazepam [extracellular] <=> 7-Aminoclonazepam [periplasm] | several | - | - | -
7-Aminoclonazepam transport, reversible, hypothetical reaction, periplasmatic | 7-Aminoclonazepam [periplasm] <=> 7-Aminoclonazepam [cytoplasm] | several | - | - | -
acetoacetate diffusion extracellular to periplasm | Acetoacetate [extracellular] <=> Acetoacetate [periplasm] | several | - | - | -
Acetoacetate Transport via Proton Symport, periplasmatic | Acetoacetate [periplasm] + proton [periplasm] <=> Acetoacetate [cytoplasm] + proton [cytoplasm] | several | - | - | -
acetate diffusion extracellular to periplasm | Acetate [extracellular] <=> Acetate [periplasm] | several | - | - | -
acetate transporter, periplasmatic | Acetate [periplasm] <=> Acetate [cytoplasm] | several | - | - | -
Adenine diffusion extracellular to periplasm | Adenine [extracellular] <=> Adenine [periplasm] | several | - | - | -
Adenosylcobalamin diffusion extracellular to periplasm | Adenosylcobalamin [extracellular] <=> Adenosylcobalamin [periplasm] | several | - | - | -
Adenosylcobalamin transport via ABC system, periplasmatic | Adenosylcobalamin [periplasm] + ATP [cytoplasm] + Water [cytoplasm] => Adenosylcobalamin [cytoplasm] + ADP [cytoplasm] + proton [cytoplasm] + hydrogenphosphate [cytoplasm] | several | - | - | -
2-Oxoglutarate diffusion extracellular to periplasm | 2-Oxoglutarate [extracellular] <=> 2-Oxoglutarate [periplasm] | several | - | - | -
2-oxoglutarate reversible transport via symport, periplasmatic | 2-Oxoglutarate [periplasm] + proton [periplasm] <=> 2-Oxoglutarate [cytoplasm] + proton [cytoplasm] | several | - | - | -
L-alanyl-L-aspartate diffusion extracellular to periplasm | L-alanyl-L-aspartate [extracellular] <=> L-alanyl-L-aspartate [periplasm] | several | - | - | -
L-alanyl-L-aspartate transport via ABC system, periplasmatic | L-alanyl-L-aspartate [periplasm] + ATP [cytoplasm] + Water [cytoplasm] => ADP [cytoplasm] + L-alanyl-L-aspartate [cytoplasm] + proton [cytoplasm] + hydrogenphosphate [cytoplasm] | several | - | - | -
L-alanyl-L-glutamine diffusion extracellular to periplasm | L-alanyl-L-glutamine [extracellular] <=> L-alanyl-L-glutamine [periplasm] | several | - | - | -
L-alanyl-L-glutamine transport via ABC system, periplasmatic | L-alanyl-L-glutamine [periplasm] + ATP [cytoplasm] + Water [cytoplasm] => ADP [cytoplasm] + L-alanyl-L-glutamine [cytoplasm] + proton [cytoplasm] + hydrogenphosphate [cytoplasm] | several | - | - | -
L-alanyl-L-glutamate diffusion extracellular to periplasm | L-alanyl-L-glutamate [extracellular] <=> L-alanyl-L-glutamate [periplasm] | several | - | - | -
L-alanyl-L-glutamate transport via ABC system, periplasmatic | L-alanyl-L-glutamate [periplasm] + ATP [cytoplasm] + Water [cytoplasm] => ADP [cytoplasm] + L-alanyl-L-glutamate [cytoplasm] + proton [cytoplasm] + hydrogenphosphate [cytoplasm] | several | - | - | -
L-alanylglycine diffusion extracellular to periplasm | L-alanylglycine [extracellular] <=> L-alanylglycine [periplasm] | several | - | - | -
L-alanylglycine transport via ABC system, periplasmatic | L-alanylglycine [periplasm] + ATP [cytoplasm] + Water [cytoplasm] => ADP [cytoplasm] + L-alanylglycine [cytoplasm] + proton [cytoplasm] + hydrogenphosphate [cytoplasm] | several | - | - | -
L-alanyl-L-histidine diffusion extracellular to periplasm | L-alanyl-L-histidine [extracellular] <=> L-alanyl-L-histidine [periplasm] | several | - | - | -
L-alanyl-L-histidine transport via ABC system, periplasmatic | L-alanyl-L-histidine [periplasm] + ATP [cytoplasm] + Water [cytoplasm] => ADP [cytoplasm] + L-alanyl-L-histidine [cytoplasm] + proton [cytoplasm] + hydrogenphosphate [cytoplasm] | several | - | - | -
L-alanyl-L-leucine diffusion extracellular to periplasm | L-alanyl-L-leucine [extracellular] <=> L-alanyl-L-leucine [periplasm] | several | - | - | -
L-alanyl-L-leucine transport via ABC system, periplasmatic | L-alanyl-L-leucine [periplasm] + ATP [cytoplasm] + Water [cytoplasm] => ADP [cytoplasm] + L-alanyl-L-leucine [cytoplasm] + proton [cytoplasm] + hydrogenphosphate [cytoplasm] | several | - | - | -
L-alanyl-L-threonine diffusion extracellular to periplasm | L-alanyl-L-threonine [extracellular] <=> L-alanyl-L-threonine [periplasm] | several | - | - | -
L-alanyl-L-threonine transport via ABC system, periplasmatic | L-alanyl-L-threonine [periplasm] + ATP [cytoplasm] + Water [cytoplasm] => ADP [cytoplasm] + L-alanyl-L-threonine [cytoplasm] + proton [cytoplasm] + hydrogenphosphate [cytoplasm] | several | - | - | -
L-alanine diffusion extracellular to periplasm | L-alanine [extracellular] <=> L-alanine [periplasm] | several | - | - | -
L-Alanine Reversible Transport via Proton Symport, periplasmatic | L-alanine [periplasm] + proton [periplasm] <=> L-alanine [cytoplasm] + proton [cytoplasm] | several | - | - | -
7-Amino Nitrozepam diffusion extracellular to periplasm | 7-Amino Nitrozepam [extracellular] <=> 7-Amino Nitrozepam [periplasm] | several | - | - | -
7-Amino Nitrozepam transport, reversible, hypothetical reaction, periplasmatic | 7-Amino Nitrozepam [periplasm] <=> 7-Amino Nitrozepam [cytoplasm] | several | - | - | -
L-arginine diffusion extracellular to periplasm | L-arginine [extracellular] <=> L-arginine [periplasm] | several | - | - | -
L-arginine transport via ABC system, periplasmatic | L-arginine [periplasm] + ATP [cytoplasm] + Water [cytoplasm] => ADP [cytoplasm] + L-arginine [cytoplasm] + proton [cytoplasm] + hydrogenphosphate [cytoplasm] | several | 3.6.3.21 | - | -
L-asparagine diffusion extracellular to periplasm | L-asparagine [extracellular] <=> L-asparagine [periplasm] | several | - | - | -
L-asparagine reversible transport via proton symport, periplasmatic | L-asparagine [periplasm] + proton [periplasm] <=> L-asparagine [cytoplasm] + proton [cytoplasm] | several | - | - | -
L-aspartate diffusion extracellular to periplasm | L-aspartate [extracellular] <=> L-aspartate [periplasm] | several | - | - | -
L-aspartate reversible transport via proton symport, periplasmatic | L-aspartate [periplasm] + proton [periplasm] <=> L-aspartate [cytoplasm] + proton [cytoplasm] | several | - | - | -
Biotin diffusion extracellular to periplasm | Biotin [extracellular] <=> Biotin [periplasm] | several | - | - | -
butyrate diffusion extracellular to periplasm | Butyrate [extracellular] <=> Butyrate [periplasm] | several | - | - | -
Butyrate Transport via Proton Symport, Reversible, periplasmatic | Butyrate [periplasm] + proton [periplasm] <=> Butyrate [cytoplasm] + proton [cytoplasm] | several | - | - | -
Benzamide transport via proton symport, periplasm | Benzamide [periplasm] + proton [periplasm] <=> Benzamide [cytoplasm] + proton [cytoplasm] | several | - | - | -
beta-glucuronidase reaction product export Benzoate, periplasmatic | benzoate [cytoplasm] => benzoate [periplasm] | several | - | - | -
benzoate diffusion extracellular to periplasm | benzoate [extracellular] <=> benzoate [periplasm] | several | - | - | -
chenodeoxycholate diffusion extracellular to periplasm | chenodeoxycholate [extracellular] <=> chenodeoxycholate [periplasm] | several | - | - | -
calcium(2+) diffusion extracellular to periplasm | calcium(2+) [extracellular] <=> calcium(2+) [periplasm] | several | 3.6.3.8 | - | -
Calcium transport via proton antiport, irreversible, periplasmatic | calcium(2+) [periplasm] + proton [cytoplasm] => calcium(2+) [cytoplasm] + proton [periplasm] | several | - | - | -
cadmium transport out via ABC system, periplasmatic | ATP [cytoplasm] + Cadmium [cytoplasm] + Water [cytoplasm] => ADP [cytoplasm] + Cadmium [periplasm] + proton [cytoplasm] + hydrogenphosphate [cytoplasm] | several | - | - | -
Cadmium diffusion extracellular to periplasm | Cadmium [extracellular] <=> Cadmium [periplasm] | several | - | - | -
L-cysteinylglycine diffusion extracellular to periplasm | L-cysteinylglycine [extracellular] <=> L-cysteinylglycine [periplasm] | several | - | - | -
L-cysteinylglycine transport via ABC system, periplasmatic | ATP [cytoplasm] + L-cysteinylglycine [periplasm] + Water [cytoplasm] => ADP [cytoplasm] + L-cysteinylglycine [cytoplasm] + proton [cytoplasm] + hydrogenphosphate [cytoplasm] | several | - | - | -
Chloramphenicol diffusion extracellular to periplasm | Chloramphenicol [extracellular] <=> Chloramphenicol [periplasm] | several | - | - | -
Chloramphenicol transport, reversible, hypothetical reaction, periplasmatic | Chloramphenicol [periplasm] <=> Chloramphenicol [cytoplasm] | several | - | - | -
Cholate diffusion extracellular to periplasm | Cholate [extracellular] <=> Cholate [periplasm] | several | - | - | -
Chloride diffusion extracellular to periplasm | Chloride [extracellular] <=> Chloride [periplasm] | several | - | - | -
Major Facilitator(MFS) TCDB:2.A.1.14.6, periplasmatic | Chloride [periplasm] <=> Chloride [cytoplasm] | several | - | - | -
carbon dioxide diffusion extracellular to periplasm | Carbon dioxide [extracellular] <=> Carbon dioxide [periplasm] | several | - | - | -
CO2 Transporter via Diffusion, periplasmatic | Carbon dioxide [periplasm] <=> Carbon dioxide [cytoplasm] | several | - | - | -
Co2+ diffusion extracellular to periplasm | Co2+ [extracellular] <=> Co2+ [periplasm] | several | - | - | -
cobalt transport in/out via permease (no H+), periplasmatic | Co2+ [cytoplasm] <=> Co2+ [periplasm] | several | - | - | -
Cu2+ diffusion extracellular to periplasm | Cu2+ [extracellular] <=> Cu2+ [periplasm] | several | - | - | -
Copper transport via ABC system, periplasmatic | ATP [cytoplasm] + Cu2+ [periplasm] + Water [cytoplasm] => ADP [cytoplasm] + Cu2+ [cytoplasm] + proton [cytoplasm] + hydrogenphosphate [cytoplasm] | several | - | - | -
Copper export via ATPase, periplasmatic | ATP [cytoplasm] + Cu2+ [cytoplasm] + Water [cytoplasm] => ADP [cytoplasm] + Cu2+ [periplasm] + proton [cytoplasm] + hydrogenphosphate [cytoplasm] | several | - | - | -
L-cysteine diffusion extracellular to periplasm | L-cysteine [extracellular] <=> L-cysteine [periplasm] | several | - | - | -
L-cysteine reversible transport via proton symport, periplasmatic | L-cysteine [periplasm] + proton [periplasm] <=> L-cysteine [cytoplasm] + proton [cytoplasm] | several | - | - | -
Clonazepam diffusion extracellular to periplasm | Clonazepam [extracellular] <=> Clonazepam [periplasm] | several | - | - | -
Clonazepam transport, reversible, hypothetical reaction, periplasmatic | Clonazepam [periplasm] <=> Clonazepam [cytoplasm] | several | - | - | -
deoxycholic acid diffusion extracellular to periplasm | deoxycholic acid [extracellular] <=> deoxycholic acid [periplasm] | several | - | - | -
laurate diffusion extracellular to periplasm | laurate [extracellular] <=> laurate [periplasm] | several | - | - | -
Fatty acid (dodecanoate) transport via facilitated irreversible diffusion, periplasmatic | laurate [periplasm] <=> laurate [cytoplasm] | several | - | - | -
glycochenodeoxycholate diffusion extracellular to periplasm | glycochenodeoxycholate [extracellular] <=> glycochenodeoxycholate [periplasm] | several | - | - | -
Fe2+ diffusion extracellular to periplasm | Fe2+ [extracellular] <=> Fe2+ [periplasm] | several | - | - | -
iron (II) transport via ABC system, periplasmatic | ATP [cytoplasm] + Fe2+ [periplasm] + Water [cytoplasm] => ADP [cytoplasm] + Fe2+ [cytoplasm] + proton [cytoplasm] + hydrogenphosphate [cytoplasm] | several | - | - | -
Fe3+ diffusion extracellular to periplasm | Fe3+ [extracellular] <=> Fe3+ [periplasm] | several | - | - | -
iron (III) transport via ABC system, periplasmatic | ATP [cytoplasm] + Fe3+ [periplasm] + Water [cytoplasm] => ADP [cytoplasm] + Fe3+ [cytoplasm] + proton [cytoplasm] + hydrogenphosphate [cytoplasm] | several | 3.6.3.30 | - | -
Folate diffusion extracellular to periplasm | Folate [extracellular] <=> Folate [periplasm] | several | - | - | -
FOLt, periplasmatic | Folate [periplasm] + proton [periplasm] <=> Folate [cytoplasm] + proton [cytoplasm] | several | - | - | -
Fumarate diffusion extracellular to periplasm | Fumarate [extracellular] <=> Fumarate [periplasm] | several | - | - | -
fumarate reversible transport via symport, periplasmatic | Fumarate [periplasm] + proton [periplasm] <=> Fumarate [cytoplasm] + proton [cytoplasm] | several | - | - | -
D-Galactose diffusion extracellular to periplasm | D-Galactose [extracellular] <=> D-Galactose [periplasm] | several | - | - | -
D-Galactose Transport via Proton Symport, periplasmatic | D-Galactose [periplasm] + 2 proton [periplasm] <=> D-Galactose [cytoplasm] + 2 proton [cytoplasm] | several | - | - | -
Glycocholate diffusion extracellular to periplasm | glycocholate [extracellular] <=> glycocholate [periplasm] | several | - | - | -
D-gluconate diffusion extracellular to periplasm | D-gluconate [extracellular] <=> D-gluconate [periplasm] | several | - | - | -
D-gluconate transport via proton symport, reversible, periplasmatic | D-gluconate [periplasm] + proton [periplasm] <=> D-gluconate [cytoplasm] + proton [cytoplasm] | several | - | - | -
D-glucose diffusion extracellular to periplasm | D-glucose [extracellular] <=> D-glucose [periplasm] | several | - | - | -
D-glucose transport in via proton symport, periplasmatic | D-glucose [periplasm] + proton [periplasm] => D-glucose [cytoplasm] + proton [cytoplasm] | several | - | - | -
L-glutamine diffusion extracellular to periplasm | L-glutamine [extracellular] <=> L-glutamine [periplasm] | several | - | - | -
L-glutamate diffusion extracellular to periplasm | L-glutamate [extracellular] <=> L-glutamate [periplasm] | several | - | - | -
Na+/glutamate symport (reversible), periplasmatic | L-glutamate [periplasm] + Sodium [periplasm] <=> L-glutamate [cytoplasm] + Sodium [cytoplasm] | several | - | - | -
Glycyl-L-asparagine diffusion extracellular to periplasm | Glycyl-L-asparagine [extracellular] <=> Glycyl-L-asparagine [periplasm] | several | - | - | -
Glycyl-L-asparagine transport via ABC system, periplasmatic | ATP [cytoplasm] + Glycyl-L-asparagine [periplasm] + Water [cytoplasm] => ADP [cytoplasm] + Glycyl-L-asparagine [cytoplasm] + proton [cytoplasm] + hydrogenphosphate [cytoplasm] | several | - | - | -
Glycyl-L-aspartate diffusion extracellular to periplasm | Glycyl-L-aspartate [extracellular] <=> Glycyl-L-aspartate [periplasm] | several | - | - | -
Glycyl-L-aspartate transport via ABC system, periplasmatic | ATP [cytoplasm] + Glycyl-L-aspartate [periplasm] + Water [cytoplasm] => ADP [cytoplasm] + Glycyl-L-aspartate [cytoplasm] + proton [cytoplasm] + hydrogenphosphate [cytoplasm] | several | - | - | -
glycine betaine diffusion extracellular to periplasm | glycine betaine [extracellular] <=> glycine betaine [periplasm] | several | - | - | -
Glycine betaine transport via ABC system, periplasmatic | ATP [cytoplasm] + glycine betaine [periplasm] + Water [cytoplasm] => ADP [cytoplasm] + glycine betaine [cytoplasm] + proton [cytoplasm] + hydrogenphosphate [cytoplasm] | several | - | - | -
Gly-Cys diffusion extracellular to periplasm | Gly-Cys [extracellular] <=> Gly-Cys [periplasm] | several | - | - | -
Gly-Cys ABC transporter, periplasmatic | ATP [cytoplasm] + Gly-Cys [periplasm] + Water [cytoplasm] => ADP [cytoplasm] + Gly-Cys [cytoplasm] + proton [cytoplasm] + hydrogenphosphate [cytoplasm] | several | - | - | -
Glycyl-L-glutamine diffusion extracellular to periplasm | Glycyl-L-glutamine [extracellular] <=> Glycyl-L-glutamine [periplasm] | several | - | - | -
Glycyl-L-glutamine transport via ABC system, periplasmatic | ATP [cytoplasm] + Glycyl-L-glutamine [periplasm] + Water [cytoplasm] => ADP [cytoplasm] + Glycyl-L-glutamine [cytoplasm] + proton [cytoplasm] + hydrogenphosphate [cytoplasm] | several | - | - | -
Glycyl-L-glutamate diffusion extracellular to periplasm | Glycyl-L-glutamate [extracellular] <=> Glycyl-L-glutamate [periplasm] | several | - | - | -
Glycyl-L-glutamate transport via ABC system, periplasmatic | ATP [cytoplasm] + Glycyl-L-glutamate [periplasm] + Water [cytoplasm] => ADP [cytoplasm] + Glycyl-L-glutamate [cytoplasm] + proton [cytoplasm] + hydrogenphosphate [cytoplasm] | several | - | - | -
Glycylleucine diffusion extracellular to periplasm | Glycylleucine [extracellular] <=> Glycylleucine [periplasm] | several | - | - | -
Transport of Glycylleucine by the Apical Pept1 Amino Acid Transporters, periplasmatic | Glycylleucine [periplasm] + proton [periplasm] => Glycylleucine [cytoplasm] + proton [cytoplasm] | several | - | - | -
Glycyl-L-methionine diffusion extracellular to periplasm | Glycyl-L-methionine [extracellular] <=> Glycyl-L-methionine [periplasm] | several | - | - | -
Glycyl-L-methionine transport via ABC system, periplasmatic | ATP [cytoplasm] + Glycyl-L-methionine [periplasm] + Water [cytoplasm] => ADP [cytoplasm] + Glycyl-L-methionine [cytoplasm] + proton [cytoplasm] + hydrogenphosphate [cytoplasm] | several | - | - | -
Glycylphenylalanine diffusion extracellular to periplasm | Glycylphenylalanine [extracellular] <=> Glycylphenylalanine [periplasm] | several | - | - | -
Glycyl-L-phenylalanine transport via ABC system, periplasmatic | ATP [cytoplasm] + Glycylphenylalanine [periplasm] + Water [cytoplasm] => ADP [cytoplasm] + Glycylphenylalanine [cytoplasm] + proton [cytoplasm] + hydrogenphosphate [cytoplasm] | several | - | - | -
Glycylproline diffusion extracellular to periplasm | Glycylproline [extracellular] <=> Glycylproline [periplasm] | several | - | - | -
Glycyl-L-proline transport via ABC system, periplasmatic | ATP [cytoplasm] + Glycylproline [periplasm] + Water [cytoplasm] => ADP [cytoplasm] + Glycylproline [cytoplasm] + proton [cytoplasm] + hydrogenphosphate [cytoplasm] | several | - | - | -
Glycyl-L-tyrosine diffusion extracellular to periplasm | Glycyl-L-tyrosine [extracellular] <=> Glycyl-L-tyrosine [periplasm] | several | - | - | -
Glycyl-L-tyrosine transport via ABC system, periplasmatic | ATP [cytoplasm] + Glycyl-L-tyrosine [periplasm] + Water [cytoplasm] => ADP [cytoplasm] + Glycyl-L-tyrosine [cytoplasm] + proton [cytoplasm] + hydrogenphosphate [cytoplasm] | several | - | - | -
Glycine diffusion extracellular to periplasm | Glycine [extracellular] <=> Glycine [periplasm] | several | - | - | -
Water diffusion extracellular to periplasm | Water [extracellular] <=> Water [periplasm] | several | - | - | -
H2O Transport via Diffusion, periplasmatic | Water [periplasm] <=> Water [cytoplasm] | several | - | - | -
Hydrogen sulfide diffusion extracellular to periplasm | Hydrogen sulfide [extracellular] <=> Hydrogen sulfide [periplasm] | several | - | - | -
h2s transport (diffusion), periplasmatic | Hydrogen sulfide [periplasm] <=> Hydrogen sulfide [cytoplasm] | several | - | - | -
Mercury (Hg+2) ABC transporter, periplasmatic | ATP [cytoplasm] + Water [cytoplasm] + Hg2+ [cytoplasm] => ADP [cytoplasm] + proton [cytoplasm] + Hg2+ [periplasm] + hydrogenphosphate [cytoplasm] | several | - | - | -
Hg2+ diffusion extracellular to periplasm | Hg2+ [extracellular] <=> Hg2+ [periplasm] | several | - | - | -
L-histidine diffusion extracellular to periplasm | L-histidine [extracellular] <=> L-histidine [periplasm] | several | - | - | -
L-histidine reversible transport via proton symport, periplasmatic | proton [periplasm] + L-histidine [periplasm] <=> proton [cytoplasm] + L-histidine [cytoplasm] | several | - | - | -
Hypoxanthine diffusion extracellular to periplasm | Hypoxanthine [extracellular] <=> Hypoxanthine [periplasm] | several | - | - | -
Hypoxanthine Transport, periplasmatic | Hypoxanthine [periplasm] <=> Hypoxanthine [cytoplasm] | several | - | - | -
proton diffusion extracellular to periplasm | proton [extracellular] <=> proton [periplasm] | several | - | - | -
L-isoleucine diffusion extracellular to periplasm | L-isoleucine [extracellular] <=> L-isoleucine [periplasm] | several | - | - | -
L-isoleucine reversible transport via proton symport, periplasmatic | proton [periplasm] + L-isoleucine [periplasm] <=> proton [cytoplasm] + L-isoleucine [cytoplasm] | several | - | - | -
potassium diffusion extracellular to periplasm | potassium [extracellular] <=> potassium [periplasm] | several | - | - | -
potassium transport via uniport reversible (facilitated diffusion), periplasmatic | potassium [periplasm] <=> potassium [cytoplasm] | several | - | - | -
ZN2t4, periplasmatic | proton [periplasm] + potassium [periplasm] + Zinc [cytoplasm] <=> proton [cytoplasm] + potassium [cytoplasm] + Zinc [periplasm] | several | - | - | -
Zinc diffusion extracellular to periplasm | Zinc [extracellular] <=> Zinc [periplasm] | several | - | - | -
L-lactate diffusion extracellular to periplasm | L-lactate [extracellular] <=> L-lactate [periplasm] | several | - | - | -
L-Lactate Reversible Transport via Proton Symport, periplasmatic | proton [periplasm] + L-lactate [periplasm] <=> proton [cytoplasm] + L-lactate [cytoplasm] | several | - | - | -
L-leucine diffusion extracellular to periplasm | L-leucine [extracellular] <=> L-leucine [periplasm] | several | - | - | -
L-leucine reversible transport via proton symport, periplasmatic | proton [periplasm] + L-leucine [periplasm] <=> proton [cytoplasm] + L-leucine [cytoplasm] | several | - | - | -
L-lysine diffusion extracellular to periplasm | L-lysine [extracellular] <=> L-lysine [periplasm] | several | - | - | -
L-lysine transport out via proton antiport reversible, periplasmatic | proton [periplasm] + L-lysine [cytoplasm] <=> proton [cytoplasm] + L-lysine [periplasm] | several | - | - | -
Glycodeoxycholic Acid diffusion extracellular to periplasm | Glycodeoxycholic Acid [extracellular] <=> Glycodeoxycholic Acid [periplasm] | several | - | - | -
(S)-malate(2-) diffusion extracellular to periplasm | L-malate [extracellular] <=> L-malate [periplasm] | several | - | - | -
na1[c]/malate symporter, periplasmatic | L-malate [periplasm] + Sodium [periplasm] <=> L-malate [cytoplasm] + Sodium [cytoplasm] | several | - | - | -
L-malate reversible transport via proton symport, periplasmatic | proton [periplasm] + L-malate [periplasm] <=> proton [cytoplasm] + L-malate [cytoplasm] | several | - | - | -
L-methionyl-L-alanine diffusion extracellular to periplasm | L-methionyl-L-alanine [extracellular] <=> L-methionyl-L-alanine [periplasm] | several | - | - | -
L-methionyl-L-alanine transport via ABC system, periplasmatic | ATP [cytoplasm] + Water [cytoplasm] + L-methionyl-L-alanine [periplasm] => ADP [cytoplasm] + proton [cytoplasm] + L-methionyl-L-alanine [cytoplasm] + hydrogenphosphate [cytoplasm] | several | - | - | -
L-methionine-R-sulfoxide diffusion extracellular to periplasm | L-methionine-R-sulfoxide [extracellular] <=> L-methionine-R-sulfoxide [periplasm] | several | - | - | -
L-methionine R-oxide transport via ABC system, periplasmatic | ATP [cytoplasm] + Water [cytoplasm] + L-methionine-R-sulfoxide [periplasm] => ADP [cytoplasm] + proton [cytoplasm] + L-methionine-R-sulfoxide [cytoplasm] + hydrogenphosphate [cytoplasm] | several | - | - | -
L-Methionine Sulfoxide diffusion extracellular to periplasm | L-Methionine Sulfoxide [extracellular] <=> L-Methionine Sulfoxide [periplasm] | several | - | - | -
L-methionine S-oxide transport via ABC system, periplasmatic | ATP [cytoplasm] + Water [cytoplasm] + L-Methionine Sulfoxide [periplasm] => ADP [cytoplasm] + proton [cytoplasm] + L-Methionine Sulfoxide [cytoplasm] + hydrogenphosphate [cytoplasm] | several | - | - | -
D-Methionine diffusion extracellular to periplasm | D-Methionine [extracellular] <=> D-Methionine [periplasm] | several | - | - | -
D-methionine transport via ABC system, periplasmatic | ATP [cytoplasm] + Water [cytoplasm] + D-Methionine [periplasm] => ADP [cytoplasm] + proton [cytoplasm] + D-Methionine [cytoplasm] + hydrogenphosphate [cytoplasm] | several | - | - | -
L-methionine diffusion extracellular to periplasm | L-methionine [extracellular] <=> L-methionine [periplasm] | several | - | - | -
L-methionine transport via ABC system, periplasmatic | ATP [cytoplasm] + Water [cytoplasm] + L-methionine [periplasm] => ADP [cytoplasm] + proton [cytoplasm] + L-methionine [cytoplasm] + hydrogenphosphate [cytoplasm] | several | - | - | -
magnesium diffusion extracellular to periplasm | magnesium [extracellular] <=> magnesium [periplasm] | several | - | - | -
magnesium transport via ABC system, periplasmatic | ATP [cytoplasm] + Water [cytoplasm] + magnesium [periplasm] => ADP [cytoplasm] + proton [cytoplasm] + magnesium [cytoplasm] + hydrogenphosphate [cytoplasm] | several | - | - | -
magnesium transport in/out via permease (no H+), periplasmatic | magnesium [cytoplasm] <=> magnesium [periplasm] | several | - | - | -
Menaquinone Secretion/ Uptake (Menaquinone 8), periplasmatic | Menaquinone 8 [cytoplasm] <=> Menaquinone 8 [periplasm] | several | - | - | -
Menaquinone 8 diffusion extracellular to periplasm | Menaquinone 8 [extracellular] <=> Menaquinone 8 [periplasm] | several | - | - | -
Mn2+ diffusion extracellular to periplasm | Mn2+ [extracellular] <=> Mn2+ [periplasm] | several | - | - | -
manganese transport in via proton symport, periplasmatic | proton [periplasm] + Mn2+ [periplasm] => proton [cytoplasm] + Mn2+ [cytoplasm] | several | - | - | -
Sodium diffusion extracellular to periplasm | Sodium [extracellular] <=> Sodium [periplasm] | several | - | - | -
nark, periplasmatic | Nitrite [cytoplasm] => Nitrite [periplasm] | several | - | - | -
Nitrite diffusion extracellular to periplasm | Nitrite [extracellular] <=> Nitrite [periplasm] | several | - | - | -
sodium transport out via proton antiport, periplasmatic | proton [periplasm] + Sodium [cytoplasm] => proton [cytoplasm] + Sodium [periplasm] | several | - | - | -
Nicotinamide transport by proton symport reversible, periplasmatic | proton [cytoplasm] + Nicotinamide [cytoplasm] <=> proton [periplasm] + Nicotinamide [periplasm] | several | - | - | -
Nicotinamide diffusion extracellular to periplasm | Nicotinamide [extracellular] <=> Nicotinamide [periplasm] | several | - | - | -
Nitrosochloramphenicol diffusion extracellular to periplasm | Nitrosochloramphenicol [extracellular] <=> Nitrosochloramphenicol [periplasm] | several | - | - | -
Nitrosochloramphenicol transport, reversible, hypothetical reaction, periplasmatic | Nitrosochloramphenicol [periplasm] <=> Nitrosochloramphenicol [cytoplasm] | several | - | - | -
Transport of Ammonium ion, periplasmatic | Ammonium [periplasm] <=> Ammonium [cytoplasm] | several | - | - | -
Ammonium diffusion extracellular to periplasm | Ammonium [extracellular] <=> Ammonium [periplasm] | several | - | - | -
nickel diffusion extracellular to periplasm | nickel [extracellular] <=> nickel [periplasm] | several | - | - | -
nickel transport via ABC system, periplasmatic | ATP [cytoplasm] + Water [cytoplasm] + nickel [periplasm] => ADP [cytoplasm] + proton [cytoplasm] + nickel [cytoplasm] + hydrogenphosphate [cytoplasm] | several | - | - | -
Nitrazepam, Benzalin, Neozepam diffusion extracellular to periplasm | Nitrazepam, Benzalin, Neozepam [extracellular] <=> Nitrazepam, Benzalin, Neozepam [periplasm] | several | - | - | -
Nitrazepam transport, reversible, hypothetical reaction, periplasmatic | Nitrazepam, Benzalin, Neozepam [periplasm] <=> Nitrazepam, Benzalin, Neozepam [cytoplasm] | several | - | - | -
O2 transport in via diffusion, periplasmatic | O2 [periplasm] => O2 [cytoplasm] | several | - | - | -
O2 diffusion extracellular to periplasm | O2 [extracellular] <=> O2 [periplasm] | several | - | - | -
Lead diffusion extracellular to periplasm | Lead [extracellular] <=> Lead [periplasm] | several | - | - | -
Lead (Pb+2) ABC transporter, periplasmatic | ATP [cytoplasm] + Water [cytoplasm] + Lead [cytoplasm] => ADP [cytoplasm] + proton [cytoplasm] + Lead [periplasm] + hydrogenphosphate [cytoplasm] | several | - | - | -
Protoheme diffusion extracellular to periplasm | Protoheme [extracellular] <=> Protoheme [periplasm] | several | - | - | -
Heme transport via ABC system, periplasmatic | ATP [cytoplasm] + Water [cytoplasm] + Protoheme [periplasm] => ADP [cytoplasm] + proton [cytoplasm] + Protoheme [cytoplasm] + hydrogenphosphate [cytoplasm] | several | - | - | -
L-phenylalanine diffusion extracellular to periplasm | L-phenylalanine [extracellular] <=> L-phenylalanine [periplasm] | several | - | - | -
L-phenylalanine reversible transport via proton symport, periplasmatic | proton [periplasm] + L-phenylalanine [periplasm] <=> proton [cytoplasm] + L-phenylalanine [cytoplasm] | several | - | - | -
Pimelate diffusion extracellular to periplasm | Pimelate [extracellular] <=> Pimelate [periplasm] | several | - | - | -
pimelate transport via diffusion, reversible, periplasmatic | Pimelate [periplasm] <=> Pimelate [cytoplasm] | several | - | - | -
Transport of Orthophosphate, periplasmatic | proton [periplasm] + hydrogenphosphate [periplasm] <=> proton [cytoplasm] + hydrogenphosphate [cytoplasm] | several | - | - | -
hydrogenphosphate diffusion extracellular to periplasm | hydrogenphosphate [extracellular] <=> hydrogenphosphate [periplasm] | several | - | - | -
(R)-Pantothenate diffusion extracellular to periplasm | (R)-Pantothenate [extracellular] <=> (R)-Pantothenate [periplasm] | several | - | - | -
Pantothenate sodium symporter, periplasmatic | Sodium [periplasm] + (R)-Pantothenate [periplasm] => Sodium [cytoplasm] + (R)-Pantothenate [cytoplasm] | several | - | - | -
Diphosphate export via proton symport, periplasmatic | proton [cytoplasm] + Diphosphate [cytoplasm] => proton [periplasm] + Diphosphate [periplasm] | several | - | - | -
Diphosphate diffusion extracellular to periplasm | Diphosphate [extracellular] <=> Diphosphate [periplasm] | several | - | - | -
L-proline diffusion extracellular to periplasm | L-proline [extracellular] <=> L-proline [periplasm] | several | - | - | -
L-proline transport via ABC system, periplasmatic | ATP [cytoplasm] + Water [cytoplasm] + L-proline [periplasm] => ADP [cytoplasm] + proton [cytoplasm] + hydrogenphosphate [cytoplasm] + L-proline [cytoplasm] | several | - | - | -
proline transporter, periplasmatic | Sodium [periplasm] + L-proline [periplasm] <=> Sodium [cytoplasm] + L-proline [cytoplasm] | several | - | - | -
Putrescine diffusion extracellular to periplasm | Putrescine [extracellular] <=> Putrescine [periplasm] | several | - | - | -
putrescine transport in via proton symport, periplasmatic | proton [periplasm] + Putrescine [periplasm] => proton [cytoplasm] + Putrescine [cytoplasm] | several | - | - | -
Pyridoxine diffusion extracellular to periplasm | Pyridoxine [extracellular] <=> Pyridoxine [periplasm] | several | - | - | -
Pyridoxine transport via ECF transporter, periplasmatic | ATP [cytoplasm] + Water [cytoplasm] + Pyridoxine [periplasm] => ADP [cytoplasm] + proton [cytoplasm] + hydrogenphosphate [cytoplasm] + Pyridoxine [cytoplasm] | several | - | - | -
pyruvate diffusion extracellular to periplasm | Pyruvate [extracellular] <=> Pyruvate [periplasm] | several | - | - | -
Transport of Pyruvate Reversible via Proton Symport, periplasmatic | proton [periplasm] + Pyruvate [periplasm] <=> proton [cytoplasm] + Pyruvate [cytoplasm] | several | - | - | -
Riboflavin diffusion extracellular to periplasm | Riboflavin [extracellular] <=> Riboflavin [periplasm] | several | - | - | -
riboflavin transport in via proton symport reversible, periplasmatic | proton [periplasm] + Riboflavin [periplasm] <=> proton [cytoplasm] + Riboflavin [cytoplasm] | several | - | - | -
L-serine diffusion extracellular to periplasm | L-serine [extracellular] <=> L-serine [periplasm] | several | - | - | -
Major Facilitator (Mfs) Tcdb:2.A.18.8.1, periplasmatic | proton [periplasm] + L-serine [periplasm] => proton [cytoplasm] + L-serine [cytoplasm] | several | - | - | -
Major Facilitator (Mfs) Tcdb:2.A.1.44.1, periplasmatic | L-serine [periplasm] <=> L-serine [cytoplasm] | several | - | - | -
sulfate diffusion extracellular to periplasm | sulfate [extracellular] <=> sulfate [periplasm] | several | - | - | -
sulfate transport in via proton symport, periplasmatic | proton [periplasm] + sulfate [periplasm] <=> proton [cytoplasm] + sulfate [cytoplasm] | several | - | - | -
Spermidine diffusion extracellular to periplasm | Spermidine [extracellular] <=> Spermidine [periplasm] | several | - | - | -
spermidine transport via ABC system, periplasmatic | ATP [cytoplasm] + Water [cytoplasm] + Spermidine [periplasm] => ADP [cytoplasm] + proton [cytoplasm] + hydrogenphosphate [cytoplasm] + Spermidine [cytoplasm] | several | 3.6.3.31 | - | -
Succinate diffusion extracellular to periplasm | Succinate [extracellular] <=> Succinate [periplasm] | several | - | - | -
succinate transport via proton symport, periplasmatic | proton [periplasm] + Succinate [periplasm] <=> proton [cytoplasm] + Succinate [cytoplasm] | several | - | - | -
Taurine diffusion extracellular to periplasm | Taurine [extracellular] <=> Taurine [periplasm] | several | - | - | -
Taurocholate diffusion extracellular to periplasm | taurocholate [extracellular] <=> taurocholate [periplasm] | several | - | - | -
taurochenodeoxycholate diffusion extracellular to periplasm | taurochenodeoxycholate [extracellular] <=> taurochenodeoxycholate [periplasm] | several | - | - | -
Taurodeoxycholic acid diffusion extracellular to periplasm | Taurodeoxycholic acid [extracellular] <=> Taurodeoxycholic acid [periplasm] | several | - | - | -
Thiamin diffusion extracellular to periplasm | Thiamin [extracellular] <=> Thiamin [periplasm] | several | - | - | -
thiamine transport via ABC system, periplasmatic | ATP [cytoplasm] + Water [cytoplasm] + Thiamin [periplasm] => ADP [cytoplasm] + proton [cytoplasm] + hydrogenphosphate [cytoplasm] + Thiamin [cytoplasm] | several | - | - | -
Thymidine diffusion extracellular to periplasm | Thymidine [extracellular] <=> Thymidine [periplasm] | several | - | - | -
Thymidine Transport in via Proton Symport Reversible, periplasmatic | proton [periplasm] + Thymidine [periplasm] <=> proton [cytoplasm] + Thymidine [cytoplasm] | several | - | - | -
tetradecanoate (n-C14:0) diffusion extracellular to periplasm | tetradecanoate (n-C14:0) [extracellular] <=> tetradecanoate (n-C14:0) [periplasm] | several | - | - | -
Tetradecanoate transport via proton symport, periplasmatic | proton [periplasm] + tetradecanoate (n-C14:0) [periplasm] => proton [cytoplasm] + tetradecanoate (n-C14:0) [cytoplasm] | several | - | - | -
Urea diffusion extracellular to periplasm | Urea [extracellular] <=> Urea [periplasm] | several | - | - | -
Urea Transport via Facilitate Diffusion, periplasmatic | Urea [periplasm] <=> Urea [cytoplasm] | several | - | - | -
L-valine diffusion extracellular to periplasm | L-valine [extracellular] <=> L-valine [periplasm] | several | - | - | -
L-valine reversible transport via proton symport, periplasmatic | proton [periplasm] + L-valine [periplasm] <=> proton [cytoplasm] + L-valine [cytoplasm] | several | - | - | -

Subsystem: Transport, periplasmatic